Cofactor and Prosthetic Group Biosynthesis in Bacteroides thetaiotaomicron
Subsystem of M_Bacteroides_thetaiotaomicron_VPI_5482 (IdunBurgos/SteadierCom-Case-Studies), a genome-scale metabolic model of Bacteroides thetaiotaomicron. It holds 85 reactions and 78 genes.
The model file names no subsystems; reactions are grouped by the subsystem or pathway that their identifiers have in BiGG, VMH, KEGG or MetaCyc, so a group may be only a fragment of its pathway.

- Adenosyl cobinamide phosphate + GTP + H+ => Adenosine-GDP-cobinamide + Diphosphate in the cytoplasm. Adenosyl cobinamide phosphate guanyltransferase (EC 2.7.1.156), no gene assigned. MetaNetX MNXR356.
- Adenosine-GDP-cobinamide + N1-(alpha-D-ribosyl)-5,6-dimethylbenzimidazole => Adenosylcobalamin + GMP + H+ in the cytoplasm. Adenosylcobalamin 5-phosphate synthase (EC 3.1.3.73), no gene assigned. MetaNetX MNXR81563.
- ATP + Cob(I)alamin + H+ <=> Adenosylcobalamin + triphosphate(5-) in the cytoplasm. cob(I)alamin adenosyltransferase (EC 2.5.1.17), encoded by 6666666.58896.peg.2951. MetaNetX MNXR81874.
- ATP + Cobinamide + H+ <=> Adenosyl cobinamide + triphosphate(5-) in the cytoplasm. Cobinamide adenyltransferase (EC 2.5.1.17), encoded by 6666666.58896.peg.2951. MetaNetX MNXR81868.
- apoprotein + CoA => acyl carrier protein + H+ + adenosine 3,5-bismonophosphate(4-) in the cytoplasm. acyl-carrier protein synthase (EC 2.7.8.7), no gene assigned. MetaNetX MNXR81542.
- L-alanine + H+ + Pimeloyl-ACP <=> 8-Amino-7-oxononanoate + acyl carrier protein + CO2 in the cytoplasm. 8-amino-7-oxononanoate synthase (pimeloyl-ACP) (EC 2.3.1.47), encoded by 6666666.58896.peg.1443 or 6666666.58896.peg.870.
- 8-Amino-7-oxononanoate + S-Adenosyl-L-methionine <=> S-Adenosyl-4-methylthio-2-oxobutanoate + 7,8-Diaminononanoate in the cytoplasm. adenosylmethionine-8-amino-7-oxononanoate transaminase (EC 2.6.1.62), encoded by 226186.12.1474.peg. MetaNetX MNXR700.
- ATP + CO2 + 7,8-Diaminononanoate => ADP + Dethiobiotin + 3 H+ + phosphate in the cytoplasm. dethiobiotin synthase (EC 6.3.3.3), encoded by 226186.12.1478.peg. MetaNetX MNXR1455.
- S-Adenosyl-L-methionine + Dethiobiotin + Sulfur => Biotin + 5-Deoxyadenosine + H+ + L-methionine in the cytoplasm. Biotin synthase (EC 2.8.1.6), encoded by 226186.12.1474.peg. MetaNetX MNXR81823.
- L-alanine + H+ + Pimeloyl-CoA <=> 8-Amino-7-oxononanoate + CO2 + CoA in the cytoplasm. 8-amino-7-oxononanoate synthase (EC 2.3.1.47), no gene assigned. MetaNetX MNXR733.
- chorismate + L-glutamine => 4-amino-4-deoxychorismate + L-glutamate in the cytoplasm. 4-amino-4-deoxychorismate synthase (EC 2.6.1.85), encoded by 226186.12.531_21.peg or 226186.12.784_22.peg. MetaNetX MNXR30623.
- 4-amino-4-deoxychorismate => 4-Aminobenzoate + H+ + Pyruvate in the cytoplasm. 4-aminobenzoate synthase (EC 4.1.3.38), encoded by 226186.12.785.peg. MetaNetX MNXR467.
- 4-Aminobenzoate + 6-hydroxymethyl-dihydropterin pyrophosphate => Dihydropteroate + Diphosphate in the cytoplasm. dihydropteroate synthase (EC 2.5.1.15), encoded by 6666666.58896.peg.3644.
- ATP + Dihydropteroate + L-glutamate => ADP + 7,8-Dihydrofolate + H+ + phosphate in the cytoplasm. dihydrofolate synthase (EC 6.3.2.12), encoded by 226186.12.1365_11_19.peg. MetaNetX MNXR32670.
- 7,8-Dihydrofolate + H+ + NADPH <=> NADP+ + 5,6,7,8-Tetrahydrofolate in the cytoplasm. Dihydrofolate Reductase (EC 1.5.1.3), encoded by 226186.12.101_12.peg or 226186.12.2105_12.peg. Rhea 15012; KEGG R00939; MetaNetX MNXR97401.
- Glyceraldehyde 3-phosphate + H+ + Pyruvate => CO2 + 1-deoxy-D-xylulose 5-phosphate in the cytoplasm. 1-deoxy-D-xylulose 5-phosphate synthase (EC 4.1.3.37), encoded by 226186.12.1436.peg or 226186.12.4164.peg. MetaNetX MNXR55306.
- 1-deoxy-D-xylulose 5-phosphate + NAD+ + O-Phospho-4-hydroxy-L-threonine => CO2 + 2 H2O + H+ + NADH + Pyridoxine 5-phosphate + phosphate in the cytoplasm. Pyridoxine 5-phosphate synthase (EC 2.6.99.2), encoded by 6666666.58896.peg.3916.
- NAD+ + Pyridoxine 5-phosphate => H+ + NADH + Pyridoxal 5-phosphate in the cytoplasm. pyridoxine 5-phosphate oxidase (anaerboic (EC 1.4.3.5), encoded by 6666666.58896.peg.1577.
- ATP + L-cysteine + 1-deoxy-D-xylulose 5-phosphate + L-tyrosine => 4-Hydroxy-benzyl alcohol + 4-Methyl-5-(2-phosphoethyl)-thiazole + L-alanine + AMP + CO2 + H2O + H+ + Diphosphate in the cytoplasm. thiazole phosphate synthesis, encoded by 6666666.58896.peg.682 and 6666666.58896.peg.685 and 6666666.58896.peg.683 and 6666666.58896.peg.687. MetaNetX MNXR69971.
- 2-Methyl-4-amino-5-hydroxymethylpyrimidine diphosphate + 4-Methyl-5-(2-phosphoethyl)-thiazole + H+ => Diphosphate + Thiamin monophosphate in the cytoplasm. thiamine-phosphate diphosphorylase (EC 2.5.1.3), encoded by 6666666.58896.peg.681 or 6666666.58896.peg.686. MetaNetX MNXR55960.
- ATP + Thiamin monophosphate => ADP + Thiamine diphosphate in the cytoplasm. thiamine-phosphate kinase (EC 2.7.4.16), encoded by 6666666.58896.peg.2011.
- ATP + L-glutamate + tRNA (Glu) => AMP + L-Glutamyl-tRNA(Glu) + Diphosphate in the cytoplasm. Glutamyl-tRNA synthetase (EC 6.1.1.17), encoded by 6666666.58896.peg.2939. MetaNetX MNXR48752.
- L-glutamate + 2-Oxo-3-hydroxy-4-phosphobutanoate <=> 2-Oxoglutarate + O-Phospho-4-hydroxy-L-threonine in the cytoplasm. O-Phospho-4-hydroxy-L-threonine:2-oxoglutarate aminotransferase (EC 2.6.1.52), encoded by 226186.12.1175.peg. MetaNetX MNXR32039.
- H2O + O-Phospho-4-hydroxy-L-threonine => 4-Hydroxy-L-threonine + phosphate in the cytoplasm. 4-Hydroxy-L-threonine synthase (EC 4.2.3.1), encoded by 6666666.58896.peg.2568. MetaNetX MNXR239.
- 5-amino-1-(5-phospho-D-ribosyl)imidazole + H2O + NAD+ => 4-Amino-2-methyl-5-phosphomethylpyrimidine + 2 Formate + 3 H+ + NADH in the cytoplasm. 4-amino-2-methyl-5-phosphomethylpyrimidine synthetase, encoded by 6666666.58896.peg.650. MetaNetX MNXR68362.
- 4-Amino-2-methyl-5-phosphomethylpyrimidine + ATP => 2-Methyl-4-amino-5-hydroxymethylpyrimidine diphosphate + ADP in the cytoplasm. phosphomethylpyrimidine kinase (EC 2.7.4.7), encoded by 226186.12.808_18.peg. MetaNetX MNXR69768.
- L-aspartate + H+ => beta-alanine + CO2 in the cytoplasm. Aspartate 1-Decarboxylase (EC 4.1.1.11, 4.1.1.15), encoded by 226186.12.4385.peg. Rhea 19500; KEGG R00489; MetaNetX MNXR96077.
- beta-alanine + ATP + (R)-Pantoate => AMP + H+ + (R)-Pantothenate + Diphosphate in the cytoplasm. pantothenate synthase (EC 6.3.2.1), encoded by 226186.12.4384.peg. MetaNetX MNXR4088.
- ATP + (R)-Pantothenate => D-4-Phosphopantothenate + ADP + H+ in the cytoplasm. Pantothenate Kinase (EC 2.7.1.33), encoded by 226186.12.4443_9.peg. Rhea 16376; KEGG R03018; MetaNetX MNXR103050.
- L-aspartate + O2 => Hydrogen peroxide + H+ + Iminoaspartate in the cytoplasm. L-aspartate oxidase (EC 1.4.3.16), encoded by 226186.12.3245.peg. MetaNetX MNXR81767.
- Dihydroxyacetone phosphate + Iminoaspartate => 2 H2O + phosphate + quinolinate(2-) in the cytoplasm. quinolinate synthase (EC 4.1.99.-), encoded by 226186.12.3224.peg. MetaNetX MNXR84092.
- 2 H+ + 5-Phospho-alpha-D-ribose 1-diphosphate + quinolinate(2-) => CO2 + Nicotinate D-ribonucleotide + Diphosphate in the cytoplasm. Nicotinate-Nucleotide Diphosphorylase (Carboxylating) (EC 2.4.2.19), encoded by 226186.12.1595.peg. Rhea 12736; KEGG R03348; MetaNetX MNXR101980.
- 5,6-Dimethylbenzimidazole + Nicotinate D-ribonucleotide => N1-(5-Phospho-alpha-D-ribosyl)-5,6-dimethylbenzimidazole + H+ + Nicotinate in the cytoplasm. Nicotinate-nucleotide dimethylbenzimidazole phosphoribosyltransferase (EC 2.4.2.21), no gene assigned. MetaNetX MNXR3837.
- N1-(5-Phospho-alpha-D-ribosyl)-5,6-dimethylbenzimidazole + H2O => phosphate + N1-(alpha-D-ribosyl)-5,6-dimethylbenzimidazole in the cytoplasm. alpha-ribazole 5-phosphate phosphatase (EC 3.1.3.-), no gene assigned. MetaNetX MNXR4671.
- ATP + CoA + Pimelate => AMP + Pimeloyl-CoA + Diphosphate in the cytoplasm. 6-carboxyhexanoate-CoA ligase (EC 6.2.1.14), no gene assigned. MetaNetX MNXR1141.
- D-ribulose 5-phosphate(2-) => 3,4-dihydroxy-2-butanone 4-phosphate + Formate + H+ in the cytoplasm. 3,4-Dihydroxy-2-butanone-4-phosphate synthase (EC 4.1.99.12), encoded by 226186.12.2477_6.peg. MetaNetX MNXR26412.
- 4-(1-D-Ribitylamino)-5-aminouracil + 3,4-dihydroxy-2-butanone 4-phosphate => 6,7-Dimethyl-8-(1-D-ribityl)lumazine + 2 H2O + phosphate in the cytoplasm. riboflavin synthase (EC 2.5.1.9), encoded by 226186.12.4324_8.peg. MetaNetX MNXR82301.
- 2 6,7-Dimethyl-8-(1-D-ribityl)lumazine => 4-(1-D-Ribitylamino)-5-aminouracil + Riboflavin in the cytoplasm. riboflavin synthase (EC 2.5.1.9), encoded by 226186.12.1346_10.peg. MetaNetX MNXR84099.
- ATP + Riboflavin => ADP + FMN + H+ in the cytoplasm. Riboflavin Kinase (EC 2.7.1.26), encoded by 226186.12.2593_19_17.peg. KEGG R00549; MetaNetX MNXR103429.
- ATP + FMN + H+ => FAD + Diphosphate in the cytoplasm. FMN Adenylyltransferase (EC 2.7.7.2), encoded by 226186.12.2593_19_17.peg. Rhea 17240; KEGG R00161; MetaNetX MNXR95501.
- FMN + H+ + NADPH => Reduced FMN + NADP+ in the cytoplasm. FMN reductase (EC 1.5.1.29), encoded by 6666666.58896.peg.1221 or 6666666.58896.peg.2305 or 6666666.58896.peg.233. MetaNetX MNXR68997.
- 2,5-Diamino-6-(ribosylamino)-4-(3H)-pyrimidinone 5-phosphate + H2O + H+ => 5-Amino-6-(5-phosphoribosylamino)uracil + Ammonium in the cytoplasm. diaminohydroxyphosphoribosylaminopryrimidine deaminase (25drapp) (EC 3.5.4.26), encoded by 226186.12.3789_2_5.peg.
- 5-Amino-6-(5-phosphoribosylamino)uracil + H+ + NADPH => 5-Amino-6-(5-phosphoribitylamino)uracil + NADP+ in the cytoplasm. 5-amino-6-(5-phosphoribosylamino)uracil reductase (EC 1.1.1.193), encoded by 226186.12.3789_2_5.peg. MetaNetX MNXR745.
- 5-Amino-6-(5-phosphoribitylamino)uracil + H2O => 4-(1-D-Ribitylamino)-5-aminouracil + phosphate in the cytoplasm. pyrimidine phosphatase (EC 3.1.3.-), no gene assigned. MetaNetX MNXR4352.
- ATP + Dephospho-CoA => ADP + CoA + H+ in the cytoplasm. Dephospho Coenzyme A Kinase (EC 2.7.1.24), encoded by 226186.12.4674_12.peg. Rhea 18248; KEGG R00130; MetaNetX MNXR97762.
- GTP + H2O => 7,8-dihydroneopterin 3-triphosphate(4-) + Formate + H+ in the cytoplasm. GTP Cyclohydrolase I (EC 3.5.4.16), encoded by 226186.12.3996_1.peg. Rhea 17476; KEGG R00424; MetaNetX MNXR100453.
- 7,8-dihydroneopterin 3-triphosphate(4-) + H2O => Dihydroneopterin monophosphate + H+ + Diphosphate in the cytoplasm. Dihydroneopterin triphosphate pyrophosphatase (EC 3.6.1.-), no gene assigned. MetaNetX MNXR1717.
- Dihydroneopterin monophosphate + H2O => Dihydroneopterin + phosphate in the cytoplasm. Dihydroneopterin monophosphate dephosphorylase (EC 3.6.1.-), no gene assigned. MetaNetX MNXR1716.
- ATP + GTP => AMP + Guanosine 3-diphosphate 5-triphosphate + H+ in the cytoplasm. GTP diphosphokinase (EC 2.7.6.5), encoded by 6666666.58896.peg.4258 or 6666666.58896.peg.736. MetaNetX MNXR69192.
- 4-Amino-5-hydroxymethyl-2-methylpyrimidine + ATP => 4-Amino-2-methyl-5-phosphomethylpyrimidine + ADP + H+ in the cytoplasm. hydroxymethylpyrimidine kinase (ATP) (EC 2.7.1.49), encoded by 6666666.58896.peg.790. MetaNetX MNXR2985.
- 6-hydroxymethyl dihydropterin + ATP => 6-hydroxymethyl-dihydropterin pyrophosphate + AMP + H+ in the cytoplasm. 6-hydroxymethyl-dihydropterin pyrophosphokinase (EC 2.7.6.3), encoded by 6666666.58896.peg.3215 or 6666666.58896.peg.744.
- chorismate <=> Isochorismate in the cytoplasm. isochorismate synthase (EC 5.4.99.6), encoded by 226186.12.4779.peg. MetaNetX MNXR3070.
- S-Adenosyl-L-methionine + Malonyl-CoA => S-Adenosyl-L-homocysteine + Malonyl-CoA methyl ester in the cytoplasm. Malonyl-CoA methyltransferase BioC (EC 2.1.1.197), no gene assigned.
- 2-C-methyl-D-erythritol 4-phosphate + CTP + H+ => 4-(cytidine 5-diphospho)-2-C-methyl-D-erythritol + Diphosphate in the cytoplasm. 2-C-methyl-D-erythritol 4-phosphate cytidylyltransferase (EC 2.7.7.60), encoded by 6666666.58896.peg.3077 or 6666666.58896.peg.1761 or 6666666.58896.peg.4180. MetaNetX MNXR69431.
- 4-(cytidine 5-diphospho)-2-C-methyl-D-erythritol + ATP => 2-phospho-4-(cytidine 5-diphospho)-2-C-methyl-D-erythritol + ADP + H+ in the cytoplasm. 4-(cytidine 5-diphospho)-2-C-methyl-D-erythritol kinase (EC 2.7.1.148), encoded by 6666666.58896.peg.656. MetaNetX MNXR1102.
- 2-phospho-4-(cytidine 5-diphospho)-2-C-methyl-D-erythritol => 2-C-methyl-D-erythritol 2,4-cyclodiphosphate + CMP in the cytoplasm. 2-C-methyl-D-erythritol 2,4-cyclodiphosphate synthase (EC 4.6.1.12), encoded by 6666666.58896.peg.4137. MetaNetX MNXR3474.
- 2-C-methyl-D-erythritol 2,4-cyclodiphosphate + NADH => 1-hydroxy-2-methyl-2-(E)-butenyl 4-diphosphate + H2O + NAD+ in the cytoplasm. 2C-methyl-D-erythritol 2,4 cyclodiphosphate dehydratase (EC 1.17.7.1), encoded by 6666666.58896.peg.2693. MetaNetX MNXR55700.
- 1-hydroxy-2-methyl-2-(E)-butenyl 4-diphosphate + H+ + NADH => Dimethylallyl diphosphate + H2O + NAD+ in the cytoplasm. 1-hydroxy-2-methyl-2-(E)-butenyl 4-diphosphate reductase (dmpp) (EC 1.17.1.2), encoded by 6666666.58896.peg.2214. MetaNetX MNXR68731.
- Dimethylallyl diphosphate + Isopentenyl diphosphate => Geranyl diphosphate + Diphosphate in the cytoplasm. Dimethylallyltranstransferase (EC 2.5.1.1), encoded by 6666666.58896.peg.3487 or (6666666.58896.peg.2211 and 6666666.58896.peg.3487). Rhea 22411; KEGG R01658; MetaNetX MNXR97512.
- Geranyl diphosphate + Isopentenyl diphosphate => Farnesyl diphosphate + Diphosphate in the cytoplasm. Geranyltranstransferase (EC 2.5.1.10), encoded by 6666666.58896.peg.3487 or (6666666.58896.peg.2211 and 6666666.58896.peg.3487). Rhea 19364; KEGG R02003; MetaNetX MNXR99634.
- Isopentenyl diphosphate <=> Dimethylallyl diphosphate in the cytoplasm. Isopentenyl-Diphosphate D-Isomerase (EC 5.3.3.2), encoded by 6666666.58896.peg.4229 or 6666666.58896.peg.4472. Rhea 23287; KEGG R01123; MetaNetX MNXR100796.
- 1-hydroxy-2-methyl-2-(E)-butenyl 4-diphosphate + H+ + NADH => H2O + Isopentenyl diphosphate + NAD+ in the cytoplasm. 1-hydroxy-2-methyl-2-(E)-butenyl 4-diphosphate reductase (ipdp) (EC 1.17.1.2), encoded by 6666666.58896.peg.2214. MetaNetX MNXR55660.
- 3-methyl-2-oxobutanoate + H2O + 5,10-Methylenetetrahydrofolate => 2-Dehydropantoate + 5,6,7,8-Tetrahydrofolate in the cytoplasm. 3-methyl-2-oxobutanoate hydroxymethyltransferase (EC 2.1.2.11), encoded by 226186.12.713.peg. MetaNetX MNXR3626.
- 2-Dehydropantoate + H+ + NADPH => NADP+ + (R)-Pantoate in the cytoplasm. 2-dehydropantoate 2-reductase (EC 1.1.1.169), encoded by 226186.12.3181.peg.
- ATP + NAD+ => ADP + H+ + NADP+ in the cytoplasm. NAD Kinase (EC 2.7.1.23), encoded by 6666666.58896.peg.4174. Rhea 18632; KEGG R00104; MetaNetX MNXR101882.
- ATP + Deamino-NAD+ + Ammonium => AMP + H+ + NAD+ + Diphosphate in the cytoplasm. NAD synthase (nh3) (EC 6.3.1.5, 6.3.5.1), encoded by 226186.12.203.peg. Rhea 21191; KEGG R00189; MetaNetX MNXR101897.
- 4-Phospho-D-erythronate + NAD+ <=> H+ + NADH + 2-Oxo-3-hydroxy-4-phosphobutanoate in the cytoplasm. Erythronate 4-phosphate (4per) dehydrogenase (EC 1.1.1.290), encoded by 226186.12.3429_3.peg. MetaNetX MNXR4160.
- 2 5-Amino-4-oxopentanoate => 2 H2O + H+ + Porphobilinogen in the cytoplasm. Porphobilinogen Synthase (EC 4.2.1.24), no gene assigned. Rhea 24067; KEGG R00036; MetaNetX MNXR103095.
- H2O + 4 Porphobilinogen => Hydroxymethylbilane + 4 Ammonium in the cytoplasm. Hydroxymethylbilane Synthase (EC 2.5.1.61, 4.3.1.8), no gene assigned. Rhea 13188; KEGG R00084; MetaNetX MNXR100658.
- Hydroxymethylbilane => H2O + Uroporphyrinogen III in the cytoplasm. Uroporphyrinogen-Iii Synthase (EC 4.2.1.75), no gene assigned. KEGG R03165; MetaNetX MNXR105139.
- 2 S-Adenosyl-L-methionine + Uroporphyrinogen III => 2 S-Adenosyl-L-homocysteine + dihydrosirohydrochlorin + H+ in the cytoplasm. uroporphyrinogen methyltransferase (EC 2.1.1.107), no gene assigned. MetaNetX MNXR5286.
- dihydrosirohydrochlorin + NAD+ => H+ + NADH + sirohydrochlorin in the cytoplasm. sirohydrochlorin dehydrogenase (NAD) (EC 1.3.1.76, 2.1.1.107), no gene assigned. MetaNetX MNXR69898.
- Fe2+ + sirohydrochlorin => 3 H+ + Siroheme in the cytoplasm. sirohydrochlorin ferrochelatase (EC 2.1.1.107, 1.3.1.76, 4.99.1.4), no gene assigned. MetaNetX MNXR69900.
- N-((R)-4-Phosphopantothenoyl)-L-cysteine + H+ => CO2 + Pantetheine 4-phosphate in the cytoplasm. Phosphopantothenoylcysteine Decarboxylase (EC 4.1.1.36), encoded by 226186.12.1396.peg. Rhea 16796; KEGG R03269; MetaNetX MNXR103098.
- H2O + Guanosine 3,5-bis(diphosphate) => GDP + Diphosphate in the cytoplasm. guanosine-3,5-bis(diphosphate) 3-diphosphatase (EC 3.1.7.2), encoded by 6666666.58896.peg.4258. MetaNetX MNXR69771.
- ATP + Pyridoxamine => ADP + H+ + Pyridoxamine 5-phosphate in the cytoplasm. Pyridoxamine Kinase (EC 2.7.1.35), encoded by 6666666.58896.peg.4751. Rhea 25107; KEGG R02493; MetaNetX MNXR103357.
- ATP + Pyridoxal => ADP + H+ + Pyridoxal 5-phosphate in the cytoplasm. Pyridoxal Kinase (EC 2.7.1.35), encoded by 226186.12.4539_11.peg. Rhea 10227; KEGG R00174; MetaNetX MNXR103361.
- ATP + Pyridoxine => ADP + H+ + Pyridoxine 5-phosphate in the cytoplasm. Pyridoxine Kinase (EC 2.7.1.35), encoded by 6666666.58896.peg.4751. Rhea 25111; KEGG R01909; MetaNetX MNXR103362.
- 2-Succinyl-5-enolpyruvyl-6-hydroxy-3-cyclohexene-1-carboxylate => 2-Succinyl-6-hydroxy-2,4-cyclohexadiene-1-carboxylate + Pyruvate in the cytoplasm. 2-succinyl-6-hydroxy-2,4-cyclohexadiene-1-carboxylate synthase (EC 4.2.99.20), encoded by 226186.12.3420.peg or 226186.12.4778.peg. MetaNetX MNXR57288.
- 2-Succinyl-6-hydroxy-2,4-cyclohexadiene-1-carboxylate => H2O + o-Succinylbenzoate in the cytoplasm. O-succinylbenzoate-CoA synthase (EC 4.2.1.-), encoded by 226186.12.4782.peg. MetaNetX MNXR4945.
- ATP + CoA + o-Succinylbenzoate => AMP + Diphosphate + O-Succinylbenzoyl-CoA in the cytoplasm. o-succinylbenzoate-CoA ligase (EC 6.2.1.26), encoded by 226186.12.4783.peg. MetaNetX MNXR4944.
- O-Succinylbenzoyl-CoA => CoA + 1,4-Dihydroxy-2-naphthoate in the cytoplasm. naphthoate synthase (EC 4.1.3.36), encoded by 226186.12.4781.peg. MetaNetX MNXR3857.
- 1,4-Dihydroxy-2-naphthoate + all-trans-Octaprenyl diphosphate => 2-Demethylmenaquinone 8 + CO2 + H+ + Diphosphate in the cytoplasm. 1,4-dihydroxy-2-naphthoate octaprenyltransferase, encoded by 226186.12.2066.peg or 226186.12.2067.peg.
- 1,4-Dihydroxy-2-naphthoate + H+ + all-trans-Octaprenyl diphosphate => 2-Demethylmenaquinol 8 + CO2 + Diphosphate in the cytoplasm. 1,4-dihydroxy-2-naphthoate octaprenyltransferase (EC 2.5.1.74), encoded by 6666666.58896.peg.2158 or 6666666.58896.peg.2159. MetaNetX MNXR55224.
- H2O + L-tyrosine => Ammonium + Phenol + Pyruvate in the cytoplasm. L tyrosine phenol lyase deaminating pyruvate forming (EC 4.1.99.19), no gene assigned. MetaNetX MNXR93683.